One subsystem of Cecum.out.p_ctg.gfa.seq.fa.len.circular.fa.045 (ParkinsonLab/ChickenGIT_modeling), a genome-scale metabolic model of an organism or community that the file does not name: 28 reactions and 1 gene.

- H+ + NADH + But-2-enoyl-[acyl-carrier protein] -> NAD + Butyryl-ACP in the cytosol. Butyryl-[acyl-carrier protein]:malonyl-CoA C-acyltransferase(decarboxylating, oxoacyl- and enoyl-reducing) (EC 2.3.1.85, 2.3.1.86), encoded by Cecum_out_p_ctg_gfa_seq_fa_len_circular__623714_622158. KEGG R04429; MetaNetX MNXR108883.
- H+ + Butyryl-ACP + Malonyl-acyl-carrierprotein- -> CO2 + 3-Oxohexanoyl-[acp] + ACP in the cytosol. butyryl-[acyl-carrier protein]:malonyl-[acyl-carrier-protein] C-acyltransferase (decarboxylating) (EC 2.3.1.85, 2.3.1.86), encoded by Cecum_out_p_ctg_gfa_seq_fa_len_circular__623714_622158. KEGG R04952; MetaNetX MNXR109245.
- NADP + D-3-Hydroxyhexanoyl-[acp] <-> H+ + NADPH + 3-Oxohexanoyl-[acp] in the cytosol. (3R)-3-Hydroxyhexanoyl-[acyl-carrier-protein]:NADP+ oxidoreductase (EC 2.3.1.85, 2.3.1.86), encoded by Cecum_out_p_ctg_gfa_seq_fa_len_circular__623714_622158. KEGG R04953; MetaNetX MNXR94952.
- Acetyl-CoA + ACP <-> CoA + Acetyl-ACP in the cytosol. acetyl-CoA:[acyl-carrier-protein] S-acetyltransferase (EC 2.3.1.85, 2.3.1.86), encoded by Cecum_out_p_ctg_gfa_seq_fa_len_circular__623714_622158. KEGG R01624; MetaNetX MNXR95376.
- H+ + Malonyl-acyl-carrierprotein- + Acetyl-ACP -> CO2 + Acetoacetyl-ACP + ACP in the cytosol. Acyl-[acyl-carrier-protein]:malonyl-[acyl-carrier-protein] C-acyltransferase (decarboxylating) (EC 2.3.1.85, 2.3.1.86), encoded by Cecum_out_p_ctg_gfa_seq_fa_len_circular__623714_622158. KEGG R04355; MetaNetX MNXR100912.
- NADP + (R)-3-Hydroxybutanoyl-[acyl-carrier protein] <-> H+ + NADPH + Acetoacetyl-ACP in the cytosol. (3R)-3-Hydroxybutanoyl-[acyl-carrier protein]:NADP+ oxidoreductase (EC 2.3.1.85, 2.3.1.86), encoded by Cecum_out_p_ctg_gfa_seq_fa_len_circular__623714_622158. KEGG R04533; MetaNetX MNXR94951.
- ACP + Malonyl-CoA -> CoA + Malonyl-acyl-carrierprotein- in the cytosol. Malonyl-CoA:[acyl-carrier-protein] S-malonyltransferase (EC 2.3.1.85, 2.3.1.86), encoded by Cecum_out_p_ctg_gfa_seq_fa_len_circular__623714_622158. KEGG R01626; MetaNetX MNXR101421.
- H+ + Octanoyl-ACP + Malonyl-acyl-carrierprotein- -> CO2 + 3-oxodecanoyl-acp + ACP in the cytosol. Octanoyl-[acyl-carrier protein]:malonyl-[acyl-carrier-protein] C-acyltransferase (decarboxylating) (EC 2.3.1.85, 2.3.1.86), encoded by Cecum_out_p_ctg_gfa_seq_fa_len_circular__623714_622158. KEGG R04960; MetaNetX MNXR109251.
- H+ + NADPH + 3-oxodecanoyl-acp -> NADP + (R)-3-Hydroxydecanoyl-[acyl-carrier protein] in the cytosol. (3R)-3-Hydroxydecanoyl-[acyl-carrier-protein]:NADP+ oxidoreductase (EC 2.3.1.85, 2.3.1.86), encoded by Cecum_out_p_ctg_gfa_seq_fa_len_circular__623714_622158. KEGG R04534; MetaNetX MNXR94941.
- (R)-3-Hydroxydecanoyl-[acyl-carrier protein] <-> H2O + (2E)-Decenoyl-[acp] in the cytosol. (3R)-3-Hydroxybutanoyl-[acyl-carrier-protein] hydro-lyase (EC 2.3.1.85, 2.3.1.86), encoded by Cecum_out_p_ctg_gfa_seq_fa_len_circular__623714_622158. KEGG R04535; MetaNetX MNXR94876.
- H+ + NADH + (2E)-Decenoyl-[acp] -> NAD + Decanoyl-ACP in the cytosol. Decanoyl-[acyl-carrier protein]:malonyl-CoA C-acyltransferase(decarboxylating, oxoacyl- and enoyl-reducing) (EC 2.3.1.85, 2.3.1.86), encoded by Cecum_out_p_ctg_gfa_seq_fa_len_circular__623714_622158. KEGG R04961; MetaNetX MNXR109252.
- H+ + Decanoyl-ACP + Malonyl-acyl-carrierprotein- -> CO2 + 3-oxododecanoyl-acp + ACP in the cytosol. Decanoyl-[acyl-carrier protein]:malonyl-[acyl-carrier-protein] C-acyltransferase (decarboxylating) (EC 2.3.1.85, 2.3.1.86), encoded by Cecum_out_p_ctg_gfa_seq_fa_len_circular__623714_622158. KEGG R04963; MetaNetX MNXR109254.
- NADP + D-3-Hydroxydodecanoyl-[acp] <-> H+ + NADPH + 3-oxododecanoyl-acp in the cytosol. (3R)-3-Hydroxydodecanoyl-[acyl-carrier-protein]:NADP+ oxidoreductase (EC 2.3.1.85, 2.3.1.86), encoded by Cecum_out_p_ctg_gfa_seq_fa_len_circular__623714_622158. KEGG R04964; MetaNetX MNXR94942.
- H+ + Myristoyl-ACP + Malonyl-acyl-carrierprotein- -> CO2 + 3-oxohexadecanoyl-acp + ACP in the cytosol. Tetradecanoyl-[acyl-carrier protein]:malonyl-[acyl-carrier-protein] C-acyltransferase (decarboxylating) (EC 2.3.1.85, 2.3.1.86), encoded by Cecum_out_p_ctg_gfa_seq_fa_len_circular__623714_622158. KEGG R04968; MetaNetX MNXR109257.
- NADP + R-3-hydroxypalmitoyl-acyl-carrierprotein- <-> H+ + NADPH + 3-oxohexadecanoyl-acp in the cytosol. (3R)-3-Hydroxypalmitoyl-[acyl-carrier-protein]:NADP+ oxidoreductase (EC 2.3.1.85, 2.3.1.86), encoded by Cecum_out_p_ctg_gfa_seq_fa_len_circular__623714_622158. KEGG R04543; MetaNetX MNXR94946.
- H+ + Dodecanoyl-ACP + Malonyl-acyl-carrierprotein- -> CO2 + 3-oxotetradecanoyl-acp + ACP in the cytosol. dodecanoyl-[acyl-carrier-protein]:malonyl-[acyl-carrier-protein] C-acyltransferase (decarboxylating) (EC 2.3.1.85, 2.3.1.86), encoded by Cecum_out_p_ctg_gfa_seq_fa_len_circular__623714_622158. KEGG R04726; MetaNetX MNXR109082.
- NADP + HMA <-> H+ + NADPH + 3-oxotetradecanoyl-acp in the cytosol. (3R)-3-Hydroxytetradecanoyl-[acyl-carrier-protein]:NADP+ oxidoreductase (EC 2.3.1.85, 2.3.1.86), encoded by Cecum_out_p_ctg_gfa_seq_fa_len_circular__623714_622158. KEGG R04566; MetaNetX MNXR94944.
- H+ + Hexanoyl-ACP + Malonyl-acyl-carrierprotein- -> CO2 + 3-oxooctanoyl-acp + ACP in the cytosol. hexanoyl-[acyl-carrier protein]:malonyl-[acyl-carrier-protein] C-acyltransferase (decarboxylating) (EC 2.3.1.85, 2.3.1.86), encoded by Cecum_out_p_ctg_gfa_seq_fa_len_circular__623714_622158. KEGG R04957; MetaNetX MNXR109248.
- NADP + (R)-3-Hydroxyoctanoyl-[acyl-carrier protein] <-> H+ + NADPH + 3-oxooctanoyl-acp in the cytosol. (3R)-3-Hydroxyoctanoyl-[acyl-carrier-protein]:NADP+ oxidoreductase (EC 2.3.1.85, 2.3.1.86), encoded by Cecum_out_p_ctg_gfa_seq_fa_len_circular__623714_622158. KEGG R04536; MetaNetX MNXR94953.
- H+ + NADH + (2E)-Dodecenoyl-[acp] -> NAD + Dodecanoyl-ACP in the cytosol. Dodecanoyl-[acyl-carrier protein]:malonyl-CoA C-acyltransferase(decarboxylating, oxoacyl- and enoyl-reducing) (EC 2.3.1.85, 2.3.1.86), encoded by Cecum_out_p_ctg_gfa_seq_fa_len_circular__623714_622158. KEGG R04724; MetaNetX MNXR109080.
- D-3-Hydroxyhexanoyl-[acp] <-> H2O + (2E)-Hexenoyl-[acp] in the cytosol. (3R)-3-Hydroxybutanoyl-[acyl-carrier-protein] hydro-lyase (EC 2.3.1.85, 2.3.1.86), encoded by Cecum_out_p_ctg_gfa_seq_fa_len_circular__623714_622158. KEGG R04954; MetaNetX MNXR94887.
- H+ + NADH + (2E)-Hexenoyl-[acp] -> NAD + Hexanoyl-ACP in the cytosol. Hexanoyl-[acyl-carrier protein]:malonyl-CoA C-acyltransferase(decarboxylating, oxoacyl- and enoyl-reducing) (EC 2.3.1.85, 2.3.1.86), encoded by Cecum_out_p_ctg_gfa_seq_fa_len_circular__623714_622158. KEGG R04955; MetaNetX MNXR109246.
- R-3-hydroxypalmitoyl-acyl-carrierprotein- <-> H2O + (2E)-Hexadecenoyl-[acp] in the cytosol. (3R)-3-Hydroxypalmitoyl-[acyl-carrier-protein] hydro-lyase (EC 2.3.1.85, 2.3.1.86), encoded by Cecum_out_p_ctg_gfa_seq_fa_len_circular__623714_622158. KEGG R04544; MetaNetX MNXR94881.
- H+ + NADH + (2E)-Hexadecenoyl-[acp] -> NAD + hexadecanoyl-acp in the cytosol. Hexadecanoyl-[acyl-carrier protein]:malonyl-CoA C-acyltransferase(decarboxylating, oxoacyl- and enoyl-reducing) (EC 2.3.1.85, 2.3.1.86), encoded by Cecum_out_p_ctg_gfa_seq_fa_len_circular__623714_622158. KEGG R04969; MetaNetX MNXR109258.
- (R)-3-Hydroxyoctanoyl-[acyl-carrier protein] -> H2O + (2E)-Octenoyl-[acp] in the cytosol. (3R)-3-Hydroxybutanoyl-[acyl-carrier-protein] hydro-lyase (EC 2.3.1.85, 2.3.1.86), encoded by Cecum_out_p_ctg_gfa_seq_fa_len_circular__623714_622158. KEGG R04537; MetaNetX MNXR94888.
- H+ + NADH + (2E)-Octenoyl-[acp] -> NAD + Octanoyl-ACP in the cytosol. Octanoyl-[acyl-carrier protein]:malonyl-CoA C-acyltransferase(decarboxylating, oxoacyl- and enoyl-reducing) (EC 2.3.1.85, 2.3.1.86), encoded by Cecum_out_p_ctg_gfa_seq_fa_len_circular__623714_622158. KEGG R04958; MetaNetX MNXR109249.
- HMA <-> H2O + (2E)-Tetradecenoyl-[acp] in the cytosol. (3R)-3-Hydroxypalmitoyl-[acyl-carrier-protein] hydro-lyase (EC 2.3.1.85, 2.3.1.86), encoded by Cecum_out_p_ctg_gfa_seq_fa_len_circular__623714_622158. KEGG R04568; MetaNetX MNXR94879.
- H+ + NADH + (2E)-Tetradecenoyl-[acp] -> NAD + Myristoyl-ACP in the cytosol. Tetradecanoyl-[acyl-carrier protein]:malonyl-CoA C-acyltransferase(decarboxylating, oxoacyl- and enoyl-reducing) (EC 2.3.1.85, 2.3.1.86), encoded by Cecum_out_p_ctg_gfa_seq_fa_len_circular__623714_622158. KEGG R04966; MetaNetX MNXR109255.

Subsystem: mycolate biosynthesis